inosine-5'-phosphatebiosynthesisII in an organism or community that the file does not name
Subsystem of PlantCoreMetabolism v1.3.0 (lisa-schoenherr/BHAC_C3_C4_model), a genome-scale metabolic model of an organism or community that the file does not name. It holds 5 reactions.

- H2CO3 + 5-PHOSPHORIBOSYL-5-AMINOIMIDAZOLE → 0.34 H+ + H2O + PHOSPHORIBOSYL-CARBOXY-AMINOIMIDAZOLE in the plastid. AIRCARBOXY-RXN:Phosphoribosylaminoimidazole carboxylase (EC 4.1.1.21), no gene assigned.
- L-ASPARTATE + PHOSPHORIBOSYL-CARBOXY-AMINOIMIDAZOLE + ATP → 1.02 H+ + Pi + P-RIBOSYL-4-SUCCCARB-AMINOIMIDAZOLE + ADP in the plastid. SAICARSYN-RXN:Phosphoribosylaminoimidazole-succinocarboxamide synthetase (EC 6.3.2.6), no gene assigned.
- P-RIBOSYL-4-SUCCCARB-AMINOIMIDAZOLE → Fumarate + AICAR in the plastid. AICARSYN-RXN:Adenylosuccinate lyase (EC 4.3.2.2), no gene assigned.
- AICAR + 10-FORMYL-THF → Tetrahydrofolate + PHOSPHORIBOSYL-FORMAMIDO-CARBOXAMIDE in the plastid. AICARTRANSFORM-RXN:Phosphoribosylaminoimidazolecarboxamide formyltransferase (EC 2.1.2.3), no gene assigned.
- PHOSPHORIBOSYL-FORMAMIDO-CARBOXAMIDE → H2O + IMP in the plastid. IMPCYCLOHYDROLASE-RXN:NIL (EC 3.5.4.10), no gene assigned.